AGORA2 Escherichia coli KTE138: Histidine metabolism
Organism: Escherichia coli KTE138
16 reactions and 18 genes.

1. ATP phosphoribosyltransferase (ATPPRT), EC 2.4.2.17
   ATP + 5-Phospho-alpha-D-ribose 1-diphosphate -> Diphosphate + 1-(5-Phosphoribosyl)-ATP  (cytosol)
   Genes: 1169388.3.2070_1.peg

2. phosphoribosyl-ATP pyrophosphatase (PRATPP), EC 3.6.1.31
   H2O + 1-(5-Phosphoribosyl)-ATP -> H+ + Diphosphate + 1-(5-Phosphoribosyl)-AMP  (cytosol)
   Genes: 1169388.3.2077_5_4.peg

3. phosphoribosyl-AMP cyclohydrolase (PRAMPC), EC 3.5.4.19
   H2O + 1-(5-Phosphoribosyl)-AMP -> 1-(5-Phosphoribosyl)-5-[(5-phosphoribosylamino)methylideneamino]imidazole-4-carboxamide  (cytosol)
   Genes: 1169388.3.2077_5_4.peg

4. 1-(5-phosphoribosyl)-5-[(5-phosphoribosylamino)methylideneamino)imidazole-4-carboxamide isomerase (PRMICI), EC 5.3.1.16
   1-(5-Phosphoribosyl)-5-[(5-phosphoribosylamino)methylideneamino]imidazole-4-carboxamide <-> 5-[(5-phospho-1-deoxyribulos-1-ylamino)methylideneamino]-1-(5-phosphoribosyl)imidazole-4-carboxamide  (cytosol)
   Genes: 1169388.3.2075_6.peg

5. Imidazole-glycerol-3-phosphate synthase (IG3PS), EC 2.4.2.-
   L-glutamine + 5-[(5-phospho-1-deoxyribulos-1-ylamino)methylideneamino]-1-(5-phosphoribosyl)imidazole-4-carboxamide -> 5-Amino-1-(5-Phospho-D-ribosyl)imidazole-4-carboxamide + D-erythro-1-(Imidazol-4-yl)glycerol 3-phosphate + L-glutamate + H+  (cytosol)
   Genes: 1169388.3.2074_7.peg

6. imidazoleglycerol-phosphate dehydratase (IGPDH), EC 4.2.1.19
   D-erythro-1-(Imidazol-4-yl)glycerol 3-phosphate -> H2O + 3-(Imidazol-4-yl)-2-oxopropyl phosphate  (cytosol)
   Genes: 1169388.3.2073_11_8.peg

7. Histidinol-phosphate aminotransferase (EC 2.6.1.9) (HSTPTr)
   2-Oxoglutarate + L-Histidinol phosphate <-> L-glutamate + 3-(Imidazol-4-yl)-2-oxopropyl phosphate  (cytosol)
   Genes: 1169388.3.2072_9.peg

8. formimidoylglutamase (FGLU), EC 3.5.3.8
   N-Formimidoyl-L-glutamate + H2O + H+ -> Formamide + L-glutamate  (cytosol)
   Genes: WK1_RS01870

9. histidinol-phosphatase (HISTP), EC 3.1.3.15
   H2O + L-Histidinol phosphate -> L-Histidinol + phosphate  (cytosol)
   Genes: 1169388.3.2073_11_8.peg

10. histidinol dehydrogenase (HISTD), EC 1.1.1.23
   H2O + L-Histidinol + 2 NAD+ -> 3 H+ + L-histidine + 2 NADH  (cytosol)
   Genes: 1169388.3.2071_15.peg

11. Histidine Decarboxylase (HISDC), EC 4.1.1.22, 4.1.1.28
   H+ + L-histidine -> CO2 + Histamine  (cytosol)
   Genes: WP_001676840.1 or WK1_RS02115

12. L-histidinol:NAD+ oxidoreductase (HISTDOX)
   L-Histidinol + NAD+ <-> H+ + L-Histidinal + NADH  (cytosol)
   Genes: (WK1_RS11635 or WP_001676612.1) or (WK1_RS11635 or WP_001676612.1)

13. L-histidinal:NAD+ oxidoreductase (HISTLOX)
   H2O + L-Histidinal + NAD+ -> 2 H+ + L-histidine + NADH  (cytosol)
   Genes: (WP_001676612.1 or WK1_RS11635) or (WP_001676612.1 or WK1_RS11635)

14. Imidazole Acetaldeyde Dehydrogenase (IMACTD), EC 1.2.1.3
   H2O + imidazole-4-acetaldehyde + NAD+ -> 2 H+ + imidazol-4-ylacetate + NADH  (cytosol)
   Genes: WP_000153502.1 or WP_001075711.1 or WP_000115947.1 or WP_000183978.1

15. iad[c] amidohydrolase (INHINDH), EC 3.5.1.4
   H2O + Indole-3-acetamide -> indole-3-acetate + Ammonium  (cytosol)
   Genes: WK1_RS20530

16. N-Formyl-L-aspartate amidohydrolase (NFASPAH)
   H2O + N-Formyl-L-aspartate <-> L-aspartate + Formate  (cytosol)
   Genes: WK1_RS12835

Genes: 1169388.3.2070_1.peg, WK1_RS01870, WP_001676840.1, WK1_RS02115, 1169388.3.2071_15.peg, WK1_RS11635, WP_001676612.1, 1169388.3.2073_11_8.peg, 1169388.3.2072_9.peg, 1169388.3.2074_7.peg, WP_000153502.1, WP_001075711.1, WP_000115947.1, WP_000183978.1, WK1_RS20530, WK1_RS12835, 1169388.3.2077_5_4.peg, 1169388.3.2075_6.peg